Cardiolipin Biosynthesis CL(8:0/14:0/i-16:0/a-17:0) (SMP0230426)

Organism: Homo sapiens
Category: Metabolite Pathway / Metabolic

Description:
Cardiolipin (CL) is an important component of the inner mitochondrial membrane where it constitutes about 20% of the total lipid composition. It is essential for the optimal function of numerous enzymes that are involved in mitochondrial energy metabolism (Wikipedia). Cardiolipin biosynthesis occurs mainly in the mitochondria, but there also exists an alternative synthesis route for CDP-diacylglycerol that takes place in the endoplasmic reticulum. This second route may supplement this pathway. All membrane-localized enzymes are coloured dark green in the image. First, dihydroxyacetone phosphate (or glycerone phosphate) from glycolysis is used by the cytosolic enzyme glycerol-3-phosphate dehydrogenase [NAD(+)] to synthesize sn-glycerol 3-phosphate. Second, the mitochondrial outer membrane enzyme glycerol-3-phosphate acyltransferase esterifies an acyl-group to the sn-1 position of sn-glycerol 3-phosphate to form 1-acyl-sn-glycerol 3-phosphate (lysophosphatidic acid or LPA). Third, the enzyme 1-acyl-sn-glycerol-3-phosphate acyltransferase converts LPA into phosphatidic acid (PA or 1,2-diacyl-sn-glycerol 3-phosphate) by esterifying an acyl-group to the sn-2 position of the glycerol backbone. PA is then transferred to the inner mitochondrial membrane to continue cardiolipin synthesis. Fourth, magnesium-dependent phosphatidate cytidylyltransferase catalyzes the conversion of PA into CDP-diacylglycerol. Fifth, CDP-diacylglycerol--glycerol-3-phosphate 3-phosphatidyltransferase synthesizes phosphatidylglycerophosphate (PGP). Sixth, phosphatidylglycerophosphatase and protein-tyrosine phosphatase dephosphorylates PGP to form phosphatidylglycerol (PG). Last, cardiolipin synthase catalyzes the synthesis of cardiolipin by transferring a phosphatidyl group from a second CDP-diacylglycerol to PG. It requires a divalent metal cation cofactor.

Reactions among these elements:
1. Dihydroxyacetone phosphate + NADH => Glycerol 3-phosphate + NAD; enzyme: Glycerol-3-phosphate dehydrogenase [NAD(+)], cytoplasmic (GPD1)
2. Octanoyl-CoA + Glycerol 3-phosphate => Coenzyme A + LysoPA(8:0/0:0); enzyme: Glycerol-3-phosphate acyltransferase (GPAM)
3. LysoPA(8:0/0:0) + Tetradecanoyl-CoA  => Coenzyme A + PA(8:0/14:0); enzyme: 1-Acyl-sn-glycerol-3-phosphate acyltransferase epsilon

Proteins:
Glycerol-3-phosphate dehydrogenase [NAD(+)], cytoplasmic (GPD1, P21695); 1-Acyl-sn-glycerol-3-phosphate acyltransferase epsilon (AGPAT5, Q9NUQ2); Phosphatidate cytidylyltransferase 2 (CDS2, O95674); CDP-diacylglycerol--glycerol-3-phosphate 3-phosphatidyltransferase, mitochondrial (PGS1, Q32NB8); Phosphatidylglycerophosphatase and protein-tyrosine phosphatase 1 (PTPMT1, Q8WUK0); Cardiolipin synthase (CRLS1, Q9UJA2); Glycerol-3-phosphate acyltransferase

Genes in the diagram:
GPAM

Metabolites:
CDP-DG(i-16:0/a-17:0); Coenzyme A; Cytidine monophosphate; Cytidine triphosphate; Dihydroxyacetone phosphate; Glycerol 3-phosphate; Hydrogen Ion; LysoPA(8:0/0:0); NAD; NADH; Octanoyl-CoA; PA(8:0/14:0); PG(16:0/16:0); Phosphate; Pyrophosphate; Tetradecanoyl-CoA ; Water

References:
PMID 16678169, PMID 21173190, PMID 22409430, PMID 16460752, PMID 24549054, PMID 7772607, PMID 14702039, PMID 17974005